AGORA2 Bacillus halodurans C 125: Nucleotide salvage pathway
Organism: Bacillus halodurans C 125
4 reactions and 4 genes.

reaction | equation | compartment | EC | gene rule | PMID
Adenine Phosphoribosyltransferase | Adenine + 5-Phospho-alpha-D-ribose 1-diphosphate → AMP + Diphosphate | cytosol | 2.4.2.7, 2.4.2.8 | g.598.peg.922 | -
Guanine Phosphoribosyltransferase | Guanine + 5-Phospho-alpha-D-ribose 1-diphosphate → GMP + Diphosphate | cytosol | 2.4.2.22, 2.4.2.7, 2.4.2.8 | g.598.peg.4205 | -
Hypoxanthine Phosphoribosyltransferase (Hypoxanthine) | Hypoxanthine + 5-Phospho-alpha-D-ribose 1-diphosphate → IMP + Diphosphate | cytosol | 2.4.2.8 | g.598.peg.4205 | -
uracil phosphoribosyltransferase | 5-Phospho-alpha-D-ribose 1-diphosphate + uracil → Diphosphate + UMP | cytosol | 2.4.2.9 | g.598.peg.1191 and (g.598.peg.1191 or g.598.peg.3486) | -

Genes: g.598.peg.922, g.598.peg.4205, g.598.peg.1191, g.598.peg.3486